One subsystem of AGORA2 Salmonella enterica subsp enterica serovar Typhimurium str D23580, a genome-scale metabolic model of Salmonella enterica subsp enterica serovar Typhimurium str D23580, version 2.01: 37 reactions and 63 genes.

1. 6-phospho-beta-glucosidase, EC 3.2.1.86
   Water + Salicin 6-phosphate => 2-(Hydroxymethyl)phenol + D-Glucose 6-phosphate  (cytosol)
   Genes: WP_001270489.1 or WP_000078786.1 or WP_001230141.1 or STMMW_RS15610
   MetaNetX MNXR68225

2. alpha-D-Glucose 6-phosphate ketol-isomerase, EC 5.3.1.9
   D-Glucose 6-phosphate <=> beta-D-glucose 6-phosphate  (cytosol)
   Genes: WP_000790037.1 or STMMW_RS21695
   MetaNetX MNXR69084

3. beta-D-Glucose 6-phosphate ketol-isomerase, EC 5.3.1.9
   beta-D-glucose 6-phosphate <=> D-Fructose 6-phosphate  (cytosol)
   Genes: WP_000790037.1 or STMMW_RS21695
   MetaNetX MNXR82946

4. Phosphofructokinase, EC 2.7.1.11
   ATP + D-Fructose 6-phosphate => ADP + D-Fructose 1,6-bisphosphate + proton  (cytosol)
   Genes: 568708.3.1398_23.peg or 568708.3.4298_22.peg
   MetaNetX MNXR102507

5. Fructose-Bisphosphate Aldolase, EC 4.1.2.13
   D-Fructose 1,6-bisphosphate <=> Dihydroxyacetone phosphate + Glyceraldehyde 3-phosphate  (cytosol)
   Genes: 568708.3.2294_4.peg or 568708.3.3228_5.peg or 568708.3.4017_5.peg
   Rhea 14732; KEGG R01068; MetaNetX MNXR99459

6. Triose-Phosphate Isomerase, EC 5.3.1.1
   Dihydroxyacetone phosphate <=> Glyceraldehyde 3-phosphate  (cytosol)
   Genes: 568708.3.4317_45.peg
   KEGG R01015; MetaNetX MNXR104918

7. Glyceraldehyde-3-Phosphate Dehydrogenase, EC 1.2.1.12, 1.2.1.59
   Glyceraldehyde 3-phosphate + Nicotinamide adenine dinucleotide + hydrogenphosphate <=> 3-Phospho-D-glyceroyl phosphate + proton + Nicotinamide adenine dinucleotide - reduced  (cytosol)
   Rhea 10303; KEGG R01061; MetaNetX MNXR100040

8. Acylphosphatase, EC 3.6.1.7
   3-Phospho-D-glyceroyl phosphate + Water => 3-Phospho-D-glycerate + proton + hydrogenphosphate  (cytosol)
   Genes: STMMW_RS05620
   KEGG R01515; MetaNetX MNXR95410

9. Phosphoglycerate Kinase, EC 2.7.2.3
   3-Phospho-D-glycerate + ATP <=> 3-Phospho-D-glyceroyl phosphate + ADP  (cytosol)
   Genes: 568708.3.3229_30.peg
   Rhea 14804; KEGG R01512; MetaNetX MNXR102538

10. Diphosphoglyceromutase, EC 5.4.2.4
   3-Phospho-D-glyceroyl phosphate <=> 2,3-bisphosphonato-D-glycerate(5-) + proton  (cytosol)
   Genes: STMMW_RS10905 or WP_001103643.1 or STMMW_RS11010
   MetaNetX MNXR97765

11. Phosphoglycerate Mutase, EC 5.4.2.1, 5.4.2.11, 5.4.2.12
   D-Glycerate 2-phosphate <=> 3-Phospho-D-glycerate  (cytosol)
   Genes: 568708.3.3932_34.peg or 568708.3.4844_33.peg or 568708.3.843_33.peg
   Rhea 15904; KEGG R01518; MetaNetX MNXR102547

12. Fructose-Bisphosphatase, EC 3.1.3.11
   D-Fructose 1,6-bisphosphate + Water => D-Fructose 6-phosphate + hydrogenphosphate  (cytosol)
   Genes: 568708.3.4321_10.peg or 568708.3.4661_8.peg
   MetaNetX MNXR99465

13. Glucose-6-Phosphate Isomerase, EC 5.3.1.9
   D-Glucose 6-phosphate <=> D-Fructose 6-phosphate  (cytosol)
   Genes: 568708.3.4458_27.peg
   MetaNetX MNXR102535

14. Phosphoglucomutase, EC 5.4.2.2, 5.4.2.5, 5.4.2.8
   D-Glucose 1-phosphate <=> D-Glucose 6-phosphate  (cytosol)
   Genes: STMMW_RS03820
   KEGG R08639; MetaNetX MNXR102548

15. Salicin 6 phosphate glucohydrolase, EC 3.2.1.86
   Water + Salicin 6-phosphate => 2-(Hydroxymethyl)phenol + beta-D-glucose 6-phosphate  (cytosol)
   Genes: (STMMW_RS15610 or WP_001230141.1 or WP_000078786.1 or WP_001270489.1) or (STMMW_RS15610 or WP_000078786.1 or WP_001270489.1 or WP_001230141.1)
   MetaNetX MNXR54928

16. Arbutin 6-phosphate glucohydrolase, EC 3.2.1.86
   Arbutin 6-phosphate + Water => D-Glucose 6-phosphate + Hydroquinone  (cytosol)
   Genes: STMMW_RS15610 or WP_001230141.1 or WP_001270489.1 or WP_000078786.1
   MetaNetX MNXR80352

17. Arbutin 6-phosphate glucohydrolase, EC 3.2.1.86
   Arbutin 6-phosphate + Water => beta-D-glucose 6-phosphate + Hydroquinone  (cytosol)
   Genes: (STMMW_RS15610 or WP_001230141.1 or WP_001270489.1 or WP_000078786.1) or (WP_001270489.1 or WP_000078786.1 or WP_001230141.1 or STMMW_RS15610)
   MetaNetX MNXR79708

18. alcohol dehydrogenase (ethanol), EC 1.1.1.1, 1.1.1.71
   Ethanol + Nicotinamide adenine dinucleotide <=> Acetaldehyde + proton + Nicotinamide adenine dinucleotide - reduced  (cytosol)
   Genes: (WP_000152563.1 or STMMW_RS23035 or WP_000864924.1 or STMMW_RS08990 or WP_001058724.1 or STMMW_RS08055) or (WP_000152563.1 or STMMW_RS23035 or WP_000864924.1 or STMMW_RS08990 or WP_001058724.1 or STMMW_RS08055)
   Rhea 25293; KEGG R00754; MetaNetX MNXR95725

19. Aldehyde Dehydrogenase (Acetaldehyde, NAD), EC 1.2.1.3, 1.2.1.5
   Acetaldehyde + Water + Nicotinamide adenine dinucleotide => Acetate + 2 proton + Nicotinamide adenine dinucleotide - reduced  (cytosol)
   Genes: WP_000183985.1 or WP_001097680.1 or WP_000153505.1 or STMMW_RS16010
   Rhea 25297; KEGG R00710; MetaNetX MNXR95749

20. Acetyl Coenzyme A Synthetase, EC 6.2.1.1
   Acetate + ATP + Coenzyme A => Acetyl-CoA + AMP + Diphosphate  (cytosol)
   Genes: STMMW_RS21965 or WP_000083882.1
   Rhea 23179; KEGG R00235; MetaNetX MNXR95413

21. pyruvate dehydrogenase (dihydrolipoamide) reversible, EC 2.3.1.12
   S-Acetyldihydrolipoamide + Coenzyme A <=> Acetyl-CoA + dihydrolipoamide  (cytosol)
   Genes: STMMW_RS00780
   MetaNetX MNXR55828

22. pyruvate dehydrogenase (dihydrolipoamide dehydrogenase), EC 1.8.1.4
   dihydrolipoamide + Nicotinamide adenine dinucleotide => proton + lipoamide + Nicotinamide adenine dinucleotide - reduced  (cytosol)
   Genes: STMMW_RS03145 or WP_000972957.1
   MetaNetX MNXR55548

23. Thiamin diphosphate carboxylase
   Acetaldehyde + Thiamine diphosphate <=> Hydroxy ethyl Thiamin diphosphate  (cytosol)
   Genes: STMMW_RS12540 or STMMW_RS12540
   MetaNetX MNXR73687

24. aldehyde dehydrogenase D glyceraldehyde NAD
   D-Glyceraldehyde + Water + Nicotinamide adenine dinucleotide => D-glycerate + 2 proton + Nicotinamide adenine dinucleotide - reduced  (cytosol)
   Genes: WP_000183985.1 or WP_001097680.1 or WP_000153505.1 or STMMW_RS16010

25. 6-phospho-beta-glucosidase, EC 3.2.1.86
   6-Phospho-beta-D-glucosyl-(1,4)-D-glucose + Water => D-Glucose 6-phosphate + D-glucose  (cytosol)
   Genes: (WP_001230141.1 or WP_001270489.1 or WP_000078786.1 or STMMW_RS15610) or (STMMW_RS15610 or WP_001230141.1 or WP_000078786.1 or WP_001270489.1)
   MetaNetX MNXR93692

26. aldose 1-epimerase (glucose), reversible, EC 5.1.3.3
   beta D-glucose <=> D-glucose  (cytosol)
   Genes: (WP_001675468.1 or STMMW_RS04210) or STMMW_RS04225
   MetaNetX MNXR93728

27. Hexokinase (D-Glucose:ATP), EC 2.7.1.1, 2.7.1.2
   ATP + D-glucose => ADP + D-Glucose 6-phosphate + proton  (cytosol)
   Genes: WP_000170380.1 or STMMW_RS12530
   Rhea 17828; KEGG R00299; MetaNetX MNXR100612

28. Enolase, EC 4.2.1.11
   D-Glycerate 2-phosphate <=> Water + Phosphoenolpyruvate  (cytosol)
   Genes: 568708.3.3102_3.peg
   Rhea 10167; KEGG R00658; MetaNetX MNXR97932

29. Pyruvate Kinase, EC 2.7.1.40
   ADP + proton + Phosphoenolpyruvate => ATP + Pyruvate  (cytosol)
   Genes: 568708.3.1450_36.peg or 568708.3.1972_36.peg
   Rhea 18160; KEGG R00200; MetaNetX MNXR103371

30. L-Lactate Dehydrogenase, EC 1.1.1.27
   L-lactate + Nicotinamide adenine dinucleotide <=> proton + Nicotinamide adenine dinucleotide - reduced + Pyruvate  (cytosol)
   Genes: STMMW_RS19065 or STMMW_RS19065
   Rhea 23447; KEGG R00703; MetaNetX MNXR101040

31. phosphoenolpyruvate synthase, EC 2.7.9.2
   ATP + Water + Pyruvate => AMP + 2 proton + Phosphoenolpyruvate + hydrogenphosphate  (cytosol)
   Genes: WP_000069340.1 or STMMW_RS06995
   MetaNetX MNXR4414

32. fructose-1-phosphate kinase, EC 2.7.1.56
   ATP + D-Fructose 1-phosphate => ADP + D-Fructose 1,6-bisphosphate + proton  (cytosol)
   Genes: ((WP_001520582.1 or WP_000091249.1 or STMMW_RS11515) and unknown gene) or (STMMW_RS04215 or WP_001049367.1)
   MetaNetX MNXR2301

33. Glucose-1-phosphatase, irreversible
   D-Glucose 1-phosphate + Water => D-glucose + hydrogenphosphate  (cytosol)
   Genes: WP_000965695.1 or STMMW_RS05780

34. glucose-1-phosphate adenylyltransferase, EC 2.7.7.27
   ATP + D-Glucose 1-phosphate + proton => ADP alpha-D-glucoside(2-) + Diphosphate  (cytosol)
   Genes: unknown gene and (WP_000253995.1 or STMMW_RS18265)
   MetaNetX MNXR33815

35. ATPD-glucose 6-phosphotransferase, EC 2.7.1.1
   ATP + beta D-glucose => ADP + beta-D-glucose 6-phosphate + proton  (cytosol)
   Genes: WP_000170380.1 or STMMW_RS12530
   MetaNetX MNXR5673

36. 3-Phospho-D-erythronate hydro-lyase
   3-Phospho-D-erythronate <=> Water + Phosphoenol-4-deoxy-3-tetrulosonate  (cytosol)
   Genes: WP_001255561.1 or STMMW_RS12030

37. Phosphofructokinase, EC 2.7.1.11
   ATP + D-Tagatose 6-phosphate => ADP + proton + D-Tagatose 1,6-biphosphate  (cytosol)
   Genes: ((STMMW_RS11515 or WP_000091249.1 or WP_001520582.1) and unknown gene) or STMMW_RS20905 or (WP_001049367.1 or STMMW_RS04215)
   MetaNetX MNXR4173

Subsystem: Glycolysis/gluconeogenesis